SRR9205940.asm1 (Gibbons-Lab/2021_microbiome_course_data): Reactions with no subsystem
Organism: an organism or community that the file does not name
44 reactions and 31 genes.

1. Aryl alcohol dehydrogenase (AALDH)
   NADH + Phenylacetaldehyde <=> NAD+ + Phenylethyl alcohol  (cytosol)
   Genes: k141_80_13

2. Phosphoadenylyl selenate reductase  thioredoxin (ADSELR)
   3'-Phosphoadenylylselenate + Reduced thioredoxin => 2 H+ + Adenosine 3',5'-bisphosphate + Selenite + Oxidized thioredoxin  (cytosol)
   Genes: k141_76_71 or k141_80_174

3. Phosphomethylpyrimidine synthase (AHMMPS2)
   5-amino-1-(5-phospho-D-ribosyl)imidazole + S-Adenosyl-L-methionine => 4-Amino-2-methyl-5-phosphomethylpyrimidine + Carbon monoxide + 5'-Deoxyadenosine + Formate + H+ + L-Methionine  (cytosol)
   Genes: k141_12_58

4. 4-amino-5-hydroxymethyl-2-methylpyrimidine 5-phosphotransferase (ATP) (AHMMPDPT)
   4-Amino-2-methyl-5-phosphomethylpyrimidine + ATP => 2-Methyl-4-amino-5-hydroxymethylpyrimidine diphosphate + ADP + H+  (cytosol)

5. Biomass reaction (Growth)
   0.000223 10-Formyltetrahydrofolate + 0.513689 L-Alanine + 0.000223 S-Adenosyl-L-methionine + 0.295792 L-Arginine + 0.241055 L-Asparagine + 0.241055 L-Aspartate + 54.1248 ATP + 0.005205 Calcium + 0.005205 Chloride + 0.000576 CoA + 0.0001 Co2+ + 0.133508 CTP + 0.000709 Copper + 0.09158 L-Cysteine + 0.026166 DATP + 0.027017 DCTP + 0.027017 DGTP + 0.026166 DTTP + 0.000223 FAD + 0.006715 Fe2+ + 0.007808 Iron (Fe3+) + 0.26316 L-Glutamine + 0.26316 L-Glutamate + 0.612638 Glycine + 0.215096 GTP + 48.6015 H2O + 0.094738 L-Histidine + 0.290529 L-Isoleucine + 0.195193 Potassium + 0.450531 L-Leucine + 0.343161 L-Lysine + 0.153686 L-Methionine + 0.008675 Magnesium + 0.000223 5,10-Methylenetetrahydrofolate + 0.000691 Manganese + 0.0001 Menaquinol 8 + 0.001831 NAD+ + 0.000447 NADP+ + 0.185265 L-Phenylalanine + 0.221055 L-Proline + 0.000223 Pyridoxal 5'-phosphate + 0.000223 Riboflavin C17H20N4O6 + 0.215792 L-Serine + 0.004338 Sulfate + 0.000223 5,6,7,8-Tetrahydrofolate + 0.000223 Thiamine diphosphate + 0.253687 L-Threonine + 0.056843 L-Tryptophan + 0.137896 L-Tyrosine + 0.1 Undecaprenyl-diphospho-N-acetylmuramoyl-(N-acetylglucosamine)-L-ala-D-glu-meso-2,6-diaminopimeloyl-D-ala-D-ala + 0.144104 UTP + 0.423162 L-Valine + 0.000341 Zinc => 53.95 ADP + 53.95 H+ + 53.9457 Phosphate + 0.773903 Diphosphate  (cytosol)

6. Anthranilate synthase (NH3) (ANSN)
   Chorismate + Ammonia => Anthranilate + H2O + Pyruvate  (cytosol)
   Genes: k141_85_17 and k141_85_18

7. Pyruvate acetaldehydetransferase (decarboxylating) (ACLSa_1)
   2 H+ + Pyruvate + Thiamine diphosphate => 2-(alpha-Hydroxyethyl)thiamine diphosphate + CO2  (cytosol)
   Genes: k141_88_58

8. 2-aceto-2-hydroxybutanoate synthase (ACHBS2)
   2-(alpha-Hydroxyethyl)thiamine diphosphate + 2-Oxobutanoate => (S)-2-Aceto-2-hydroxybutanoate + H+ + Thiamine diphosphate  (cytosol)
   Genes: k141_88_58

9. PDC
   2-(alpha-Hydroxyethyl)thiamine diphosphate <=> Acetaldehyde + Thiamine diphosphate  (cytosol)

10. Acetolactate synthase (ACLSb_1)
   2-(alpha-Hydroxyethyl)thiamine diphosphate + Pyruvate => (S)-2-Acetolactate + H+ + Thiamine diphosphate  (cytosol)
   Genes: k141_88_58

11. L-alanine dehydrogenase (ALAD_L2)
   2 H+ + NADH + Ammonia + Pyruvate => L-Alanine + H2O + NAD+  (cytosol)
   Genes: k141_45_44

12. L-aspartate oxidase (deaminating; oxaloacetate) (ASPO5_2)
   L-Aspartate + H2O + O2 => Hydrogen peroxide + H+ + Ammonia + Oxaloacetate  (cytosol)
   Genes: k141_19_15

13. Catalase  periplasm (CATpp)
   2 Hydrogen peroxide => 2 H2O + O2  (periplasm)
   Genes: k141_72_71

14. CTP synthase (NH3) (CTPS1_2)
   ATP + Ammonia + UTP => ADP + CTP + H+ + Phosphate  (cytosol)
   Genes: k141_12_6

15. FGFT
   N2-Formyl-N1-(5-phospho-D-ribosyl)glycinamide + 2 H+ + 5,6,7,8-Tetrahydrofolate => N1-(5-Phospho-D-ribosyl)glycinamide + H2O + 5,10-Methenyltetrahydrofolate  (cytosol)
   Genes: k141_20_17 or k141_83_99

16. Flavodoxin reductase (NADPH) (FLDR), EC 1.19.1.1
   Flavodoxin (oxidized) - obsolete + H+ + NADPH => Flavodoxin (reduced) - obsolete + NADP+  (cytosol)
   Genes: k141_20_173
   KEGG R11485; MetaNetX MNXR99598

17. Aldose 1 epimerase (GALM)
   D-Galactose <=> Alpha D galactose  (cytosol)
   Genes: k141_76_3

18. Galactokinase (GALK2)
   Alpha D galactose + ATP => ADP + Alpha-D-Galactose 1-phosphate + H+  (cytosol)
   Genes: k141_76_5

19. Glutamine synthetase (GLNS_1)
   ATP + L-Glutamate + Ammonia => ADP + L-Glutamine + Phosphate  (cytosol)
   Genes: k141_40_53 or k141_75_48

20. Glutamyl tRNA synthetase (GLUTRS_2)
   ATP + L-Glutamate + TRNA (Glu) => AMP + L-Glutamyl-tRNA(Glu) + Diphosphate  (cytosol)
   Genes: k141_73_13

21. Histidinol dehydrogenase (HISTDa_1)
   L-Histidinol + NAD+ => 2 H+ + L-Histidinal + NADH  (cytosol)
   Genes: k141_76_79

22. Histidinal dehydrogenase (HISTDb_1)
   H2O + L-Histidinal + NAD+ => H+ + L-Histidine + NADH  (cytosol)
   Genes: k141_76_79

23. Hydroxymethylbilane synthase (HMBS_1)
   H2O + 4 Porphobilinogen => 4 H+ + Hydroxymethylbilane + 4 Ammonia  (cytosol)

24. 2C-methyl-D-erythritol 2,4 cyclodiphosphate dehydratase (FRDX) (MECDPDH3_syn)
   2-C-methyl-D-erythritol 2,4-cyclodiphosphate + 2 Reduced ferredoxin + H+ => 2 Oxidized ferredoxin + 1-hydroxy-2-methyl-2-(E)-butenyl 4-diphosphate + H2O  (cytosol)
   Genes: k141_44_9

25. NADH peroxidase (NADHPO), EC 1.11.1.1
   Hydrogen peroxide + H+ + NADH => 2 H2O + NAD+  (cytosol)
   Genes: k141_30_9 or (k141_84_12 and k141_84_13)
   Rhea 18509, 18510; KEGG R00090; MetaNetX MNXR101879

26. NADH oxidase (NOX), EC 1.6.3.1, 1.6.3.3
   H+ + NADH + O2 => Hydrogen peroxide + NAD+  (cytosol)
   Genes: k141_30_9
   Rhea 11264, 11265; KEGG R07171; MetaNetX MNXR102010

27. Naphthoate synthase a (NPHSa)
   H+ + O-Succinylbenzoyl-CoA => 1,4-Dihydroxy-2-naphthoyl-CoA + H2O  (cytosol)
   Genes: k141_69_133

28. Naphthoate synthase b (NPHSb)
   1,4-Dihydroxy-2-naphthoyl-CoA + H2O => CoA + 1,4-Dihydroxy-2-naphthoate + H+  (cytosol)

29. Pyrodoxine-5-phosphate synthase a (PDX5PSa)
   NAD+ + O-Phospho-4-hydroxy-L-threonine => 2-Amino-3-oxo-4-phosphonooxybutyrate + H+ + NADH  (cytosol)
   Genes: k141_25_40

30. Pyrodoxine-5-phosphate synthase b (PDX5PSb)
   2-Amino-3-oxo-4-phosphonooxybutyrate + H+ => 3-Amino-2-oxopropyl phosphate + CO2  (cytosol)

31. Pyrodoxine-5-phosphate synthase c (PDX5PSc)
   3-Amino-2-oxopropyl phosphate + 1-deoxy-D-xylulose 5-phosphate <=> 2 H2O + H+ + Pyridoxine 5'-phosphate + Phosphate  (cytosol)
   Genes: k141_55_56

32. Tryptophan synthase (TRPS3_1)
   C'-(3-Indolyl)-glycerol 3-phosphate => Glyceraldehyde 3-phosphate + Indole  (cytosol)
   Genes: k141_85_16 and k141_85_22

33. Tryptophan synthase (TRPS2_1)
   Indole + L-Serine <=> H2O + L-Tryptophan  (cytosol)
   Genes: k141_85_16 and k141_85_22

34. Aromatic amino acid aminotransferase phenylalanine (araphe3)
   Indolepyruvate + L-Phenylalanine <=> Phenylpyruvate + L-Tryptophan  (cytosol)
   Genes: k141_30_26

35. Aromatic amino acid aminotransferase phenylalanine (araphe1)
   4-Methyl-2-oxopentanoate + L-Phenylalanine <=> L-Leucine + Phenylpyruvate  (cytosol)
   Genes: k141_30_26

36. Aromatic amino acid aminotransferase tryptophan (aratry1)
   4-Methyl-2-oxopentanoate + L-Tryptophan <=> Indolepyruvate + L-Leucine  (cytosol)
   Genes: k141_30_26

37. Aromatic amino acid aminotransferase tryptophan (aratry2)
   (S)-3-Methyl-2-oxopentanoate + L-Tryptophan <=> L-Isoleucine + Indolepyruvate  (cytosol)
   Genes: k141_30_26

38. Aromatic amino acid aminotransferase phenylalanine (araphe2)
   (S)-3-Methyl-2-oxopentanoate + L-Phenylalanine <=> L-Isoleucine + Phenylpyruvate  (cytosol)
   Genes: k141_30_26

39. Aromatic amino acid aminotransferase tyrosine (aratyr2)
   (S)-3-Methyl-2-oxopentanoate + L-Tyrosine <=> 3-(4-Hydroxyphenyl)pyruvate + L-Isoleucine  (cytosol)
   Genes: k141_30_26

40. Aromatic amino acid aminotransferase tyrosine (aratyr1)
   4-Methyl-2-oxopentanoate + L-Tyrosine <=> 3-(4-Hydroxyphenyl)pyruvate + L-Leucine  (cytosol)
   Genes: k141_30_26

41. Aromatic amino acid aminotransferase tyrosine (aratyr3)
   Phenylpyruvate + L-Tyrosine <=> 3-(4-Hydroxyphenyl)pyruvate + L-Phenylalanine  (cytosol)
   Genes: k141_30_26

42. Aromatic amino acid aminotransferase tyrosine (aratyr4)
   Indolepyruvate + L-Tyrosine <=> 3-(4-Hydroxyphenyl)pyruvate + L-Tryptophan  (cytosol)
   Genes: k141_30_26

43. Glycine oxidoreductase (NADH) (GOR1)
   Glyoxylate + 2 H+ + NADH + Ammonia => Glycine + H2O + NAD+  (cytosol)
   Genes: k141_45_44

44. Glycine oxidase (GOX)
   Glycine + H2O + O2 => Glyoxylate + Hydrogen peroxide + H+ + Ammonia  (cytosol)
   Genes: k141_12_59